Triacylglycerol biosynthesis in Phaeodactylum tricornutum CCAP 1055/1 (part 9 of 12)
Subsystem of modelPtHT (jdtibochab/sensitivityAnalysis), a genome-scale metabolic model of Phaeodactylum tricornutum CCAP 1055/1. It holds 1121 reactions and 6 genes.

761. Phospholipid: diacylglycerol acyltransferase (16:1(9Z)/20:5(5Z,8Z,11Z,14Z,17Z)/18:2(9Z,12Z)) (PLDAGAT_HDE_EPA_LNA_PE_12_c)
   1,2-Diacyl-sn-glycerol(16:1(9Z)/20:5(5Z,8Z,11Z,14Z,17Z)) + Phosphatidylethanolamine(18:0/18:2(9Z,12Z)) → 1-Acyl-sn-glycero-3-phosphoethanolamine (n-C18:0) + Triacylglycerol (16:1(9Z)/20:5(5Z,8Z,11Z,14Z,17Z)/18:2(9Z,12Z))  (cytosol)
   Genes: PHATRDRAFT_49702

762. Phospholipid: diacylglycerol acyltransferase (16:1(9Z)/20:5(5Z,8Z,11Z,14Z,17Z)/18:2(9Z,12Z)) (PLDAGAT_HDE_EPA_LNA_PE_13_c)
   1,2-Diacyl-sn-glycerol(16:1(9Z)/20:5(5Z,8Z,11Z,14Z,17Z)) + Phosphatidylethanolamine(18:2(9Z,12Z)/18:2(9Z,12Z)) → 1-18:2(9Z,12Z)-2-lysophosphatidylethanolamine + Triacylglycerol (16:1(9Z)/20:5(5Z,8Z,11Z,14Z,17Z)/18:2(9Z,12Z))  (cytosol)
   Genes: PHATRDRAFT_49702

763. Phospholipid: diacylglycerol acyltransferase (16:1(9Z)/20:5(5Z,8Z,11Z,14Z,17Z)/18:2(9Z,12Z)) (PLDAGAT_HDE_EPA_LNA_PE_14_c)
   1,2-Diacyl-sn-glycerol(16:1(9Z)/20:5(5Z,8Z,11Z,14Z,17Z)) + Phosphatidylethanolamine(18:1(9Z)/18:2(9Z,12Z)) → 1-Acyl-sn-glycero-3-phosphoethanolamine (n-C18:1) + Triacylglycerol (16:1(9Z)/20:5(5Z,8Z,11Z,14Z,17Z)/18:2(9Z,12Z))  (cytosol)
   Genes: PHATRDRAFT_49702

764. Phospholipid: diacylglycerol acyltransferase (16:1(9Z)/20:5(5Z,8Z,11Z,14Z,17Z)/18:2(9Z,12Z)) (PLDAGAT_HDE_EPA_LNA_PE_15_c)
   1,2-Diacyl-sn-glycerol(16:1(9Z)/20:5(5Z,8Z,11Z,14Z,17Z)) + Phosphatidylethanolamine(20:5(5Z,8Z,11Z,14Z,17Z)/18:2(9Z,12Z)) → 1-20:5(5Z,8Z,11Z,14Z,17Z)-2-lysophosphatidylethanolamine + Triacylglycerol (16:1(9Z)/20:5(5Z,8Z,11Z,14Z,17Z)/18:2(9Z,12Z))  (cytosol)
   Genes: PHATRDRAFT_49702

765. Phospholipid: diacylglycerol acyltransferase (16:1(9Z)/20:5(5Z,8Z,11Z,14Z,17Z)/18:2(9Z,12Z)) (PLDAGAT_HDE_EPA_LNA_PE_16_c)
   1,2-Diacyl-sn-glycerol(16:1(9Z)/20:5(5Z,8Z,11Z,14Z,17Z)) + Phosphatidylethanolamine(22:6(4Z,7Z,10Z,13Z,16Z,19Z)/18:2(9Z,12Z)) → 1-22:6(4Z,7Z,10Z,13Z,16Z,19Z)-2-lysophosphatidylethanolamine + Triacylglycerol (16:1(9Z)/20:5(5Z,8Z,11Z,14Z,17Z)/18:2(9Z,12Z))  (cytosol)
   Genes: PHATRDRAFT_49702

766. Phospholipid: diacylglycerol acyltransferase (16:1(9Z)/20:5(5Z,8Z,11Z,14Z,17Z)/18:1(9Z)) (PLDAGAT_HDE_EPA_OLE_PC_1_c)
   1,2-Diacyl-sn-glycerol(16:1(9Z)/20:5(5Z,8Z,11Z,14Z,17Z)) + Phosphatidylcholine(14:0/18:1(9Z)) → 1-14:0-2-lysophosphatidylcholine + Triacylglycerol (16:1(9Z)/20:5(5Z,8Z,11Z,14Z,17Z)/18:1(9Z))  (cytosol)
   Genes: PHATRDRAFT_49702

767. Phospholipid: diacylglycerol acyltransferase (16:1(9Z)/20:5(5Z,8Z,11Z,14Z,17Z)/18:1(9Z)) (PLDAGAT_HDE_EPA_OLE_PC_2_c)
   1,2-Diacyl-sn-glycerol(16:1(9Z)/20:5(5Z,8Z,11Z,14Z,17Z)) + Phosphatidylcholine(16:0/18:1(9Z)) → 1-16:0-2-lysophosphatidylcholine + Triacylglycerol (16:1(9Z)/20:5(5Z,8Z,11Z,14Z,17Z)/18:1(9Z))  (cytosol)
   Genes: PHATRDRAFT_49702

768. Phospholipid: diacylglycerol acyltransferase (16:1(9Z)/20:5(5Z,8Z,11Z,14Z,17Z)/18:1(9Z)) (PLDAGAT_HDE_EPA_OLE_PC_3_c)
   1,2-Diacyl-sn-glycerol(16:1(9Z)/20:5(5Z,8Z,11Z,14Z,17Z)) + Phosphatidylcholine(16:1(9Z)/18:1(9Z)) → 1-16:1(9Z)-2-lysophosphatidylcholine + Triacylglycerol (16:1(9Z)/20:5(5Z,8Z,11Z,14Z,17Z)/18:1(9Z))  (cytosol)
   Genes: PHATRDRAFT_49702

769. Phospholipid: diacylglycerol acyltransferase (16:1(9Z)/20:5(5Z,8Z,11Z,14Z,17Z)/18:1(9Z)) (PLDAGAT_HDE_EPA_OLE_PC_4_c)
   1,2-Diacyl-sn-glycerol(16:1(9Z)/20:5(5Z,8Z,11Z,14Z,17Z)) + Phosphatidylcholine(18:0/18:1(9Z)) → 1-18:0-2-lysophosphatidylcholine + Triacylglycerol (16:1(9Z)/20:5(5Z,8Z,11Z,14Z,17Z)/18:1(9Z))  (cytosol)
   Genes: PHATRDRAFT_49702

770. Phospholipid: diacylglycerol acyltransferase (16:1(9Z)/20:5(5Z,8Z,11Z,14Z,17Z)/18:1(9Z)) (PLDAGAT_HDE_EPA_OLE_PC_5_c)
   1,2-Diacyl-sn-glycerol(16:1(9Z)/20:5(5Z,8Z,11Z,14Z,17Z)) + Phosphatidylcholine(18:1(9Z)/18:1(9Z)) → 1-18:1(9Z)-2-lysophosphatidylcholine + Triacylglycerol (16:1(9Z)/20:5(5Z,8Z,11Z,14Z,17Z)/18:1(9Z))  (cytosol)
   Genes: PHATRDRAFT_49702

771. Phospholipid: diacylglycerol acyltransferase (16:1(9Z)/20:5(5Z,8Z,11Z,14Z,17Z)/18:1(9Z)) (PLDAGAT_HDE_EPA_OLE_PC_6_c)
   1,2-Diacyl-sn-glycerol(16:1(9Z)/20:5(5Z,8Z,11Z,14Z,17Z)) + Phosphatidylcholine(20:5(5Z,8Z,11Z,14Z,17Z)/18:1(9Z)) → 1-20:5(5Z,8Z,11Z,14Z,17Z)-2-lysophosphatidylcholine + Triacylglycerol (16:1(9Z)/20:5(5Z,8Z,11Z,14Z,17Z)/18:1(9Z))  (cytosol)
   Genes: PHATRDRAFT_49702

772. Phospholipid: diacylglycerol acyltransferase (16:1(9Z)/20:5(5Z,8Z,11Z,14Z,17Z)/18:1(9Z)) (PLDAGAT_HDE_EPA_OLE_PC_7_c)
   1,2-Diacyl-sn-glycerol(16:1(9Z)/20:5(5Z,8Z,11Z,14Z,17Z)) + Phosphatidylcholine(22:6(4Z,7Z,10Z,13Z,16Z,19Z)/18:1(9Z)) → 1-22:6(4Z,7Z,10Z,13Z,16Z,19Z)-2-lysophosphatidylcholine + Triacylglycerol (16:1(9Z)/20:5(5Z,8Z,11Z,14Z,17Z)/18:1(9Z))  (cytosol)
   Genes: PHATRDRAFT_49702

773. Phospholipid: diacylglycerol acyltransferase (16:1(9Z)/20:5(5Z,8Z,11Z,14Z,17Z)/18:1(9Z)) (PLDAGAT_HDE_EPA_OLE_PC_8_c)
   1,2-Diacyl-sn-glycerol(16:1(9Z)/20:5(5Z,8Z,11Z,14Z,17Z)) + Phosphatidylcholine(18:2(9Z,12Z)/18:1(9Z)) → 1-18:2(9Z,12Z)-2-lysophosphatidylcholine + Triacylglycerol (16:1(9Z)/20:5(5Z,8Z,11Z,14Z,17Z)/18:1(9Z))  (cytosol)
   Genes: PHATRDRAFT_49702

774. Phospholipid: diacylglycerol acyltransferase (16:1(9Z)/20:5(5Z,8Z,11Z,14Z,17Z)/18:1(9Z)) (PLDAGAT_HDE_EPA_OLE_PE_9_c)
   1,2-Diacyl-sn-glycerol(16:1(9Z)/20:5(5Z,8Z,11Z,14Z,17Z)) + Phosphatidylethanolamine(14:0/18:1(9Z)) → 1-Acyl-sn-glycero-3-phosphoethanolamine (n-C14:0) + Triacylglycerol (16:1(9Z)/20:5(5Z,8Z,11Z,14Z,17Z)/18:1(9Z))  (cytosol)
   Genes: PHATRDRAFT_49702

775. Phospholipid: diacylglycerol acyltransferase (16:1(9Z)/20:5(5Z,8Z,11Z,14Z,17Z)/18:1(9Z)) (PLDAGAT_HDE_EPA_OLE_PE_10_c)
   1,2-Diacyl-sn-glycerol(16:1(9Z)/20:5(5Z,8Z,11Z,14Z,17Z)) + Phosphatidylethanolamine(16:0/18:1(9Z)) → 1-Acyl-sn-glycero-3-phosphoethanolamine (n-C16:0) + Triacylglycerol (16:1(9Z)/20:5(5Z,8Z,11Z,14Z,17Z)/18:1(9Z))  (cytosol)
   Genes: PHATRDRAFT_49702

776. Phospholipid: diacylglycerol acyltransferase (16:1(9Z)/20:5(5Z,8Z,11Z,14Z,17Z)/18:1(9Z)) (PLDAGAT_HDE_EPA_OLE_PE_11_c)
   1,2-Diacyl-sn-glycerol(16:1(9Z)/20:5(5Z,8Z,11Z,14Z,17Z)) + Phosphatidylethanolamine(16:1(9Z)/18:1(9Z)) → 1-Acyl-sn-glycero-3-phosphoethanolamine (n-C16:1) + Triacylglycerol (16:1(9Z)/20:5(5Z,8Z,11Z,14Z,17Z)/18:1(9Z))  (cytosol)
   Genes: PHATRDRAFT_49702

777. Phospholipid: diacylglycerol acyltransferase (16:1(9Z)/20:5(5Z,8Z,11Z,14Z,17Z)/18:1(9Z)) (PLDAGAT_HDE_EPA_OLE_PE_12_c)
   1,2-Diacyl-sn-glycerol(16:1(9Z)/20:5(5Z,8Z,11Z,14Z,17Z)) + Phosphatidylethanolamine (18:0/18:1(9Z)) → 1-Acyl-sn-glycero-3-phosphoethanolamine (n-C18:0) + Triacylglycerol (16:1(9Z)/20:5(5Z,8Z,11Z,14Z,17Z)/18:1(9Z))  (cytosol)
   Genes: PHATRDRAFT_49702

778. Phospholipid: diacylglycerol acyltransferase (16:1(9Z)/20:5(5Z,8Z,11Z,14Z,17Z)/18:1(9Z)) (PLDAGAT_HDE_EPA_OLE_PE_13_c)
   1,2-Diacyl-sn-glycerol(16:1(9Z)/20:5(5Z,8Z,11Z,14Z,17Z)) + Phosphatidylethanolamine(18:1(9Z)/18:1(9Z)) → 1-Acyl-sn-glycero-3-phosphoethanolamine (n-C18:1) + Triacylglycerol (16:1(9Z)/20:5(5Z,8Z,11Z,14Z,17Z)/18:1(9Z))  (cytosol)
   Genes: PHATRDRAFT_49702

779. Phospholipid: diacylglycerol acyltransferase (16:1(9Z)/20:5(5Z,8Z,11Z,14Z,17Z)/18:1(9Z)) (PLDAGAT_HDE_EPA_OLE_PE_14_c)
   1,2-Diacyl-sn-glycerol(16:1(9Z)/20:5(5Z,8Z,11Z,14Z,17Z)) + Phosphatidylethanolamine(20:5(5Z,8Z,11Z,14Z,17Z)/18:1(9Z)) → 1-20:5(5Z,8Z,11Z,14Z,17Z)-2-lysophosphatidylethanolamine + Triacylglycerol (16:1(9Z)/20:5(5Z,8Z,11Z,14Z,17Z)/18:1(9Z))  (cytosol)
   Genes: PHATRDRAFT_49702

780. Phospholipid: diacylglycerol acyltransferase (16:1(9Z)/20:5(5Z,8Z,11Z,14Z,17Z)/18:1(9Z)) (PLDAGAT_HDE_EPA_OLE_PE_15_c)
   1,2-Diacyl-sn-glycerol(16:1(9Z)/20:5(5Z,8Z,11Z,14Z,17Z)) + Phosphatidylethanolamine(22:6(4Z,7Z,10Z,13Z,16Z,19Z)/18:1(9Z)) → 1-22:6(4Z,7Z,10Z,13Z,16Z,19Z)-2-lysophosphatidylethanolamine + Triacylglycerol (16:1(9Z)/20:5(5Z,8Z,11Z,14Z,17Z)/18:1(9Z))  (cytosol)
   Genes: PHATRDRAFT_49702

781. Phospholipid: diacylglycerol acyltransferase (16:1(9Z)/20:5(5Z,8Z,11Z,14Z,17Z)/18:1(9Z)) (PLDAGAT_HDE_EPA_OLE_PE_16_c)
   1,2-Diacyl-sn-glycerol(16:1(9Z)/20:5(5Z,8Z,11Z,14Z,17Z)) + Phosphatidylethanolamine(18:2(9Z,12Z)/18:1(9Z)) → 1-18:2(9Z,12Z)-2-lysophosphatidylethanolamine + Triacylglycerol (16:1(9Z)/20:5(5Z,8Z,11Z,14Z,17Z)/18:1(9Z))  (cytosol)
   Genes: PHATRDRAFT_49702

782. Phospholipid: diacylglycerol acyltransferase (14:0/20:5(5Z,8Z,11Z,14Z,17Z)/16:1(9Z)) (PLDAGAT_MYRS_EPA_HDE_PC_1_c)
   1,2-Diacyl-sn-glycerol(14:0/20:5(5Z,8Z,11Z,14Z,17Z)) + Phosphatidylcholine(14:0/16:1(9Z)) → 1-14:0-2-lysophosphatidylcholine + Triacylglycerol (14:0/20:5(5Z,8Z,11Z,14Z,17Z)/16:1(9Z))  (cytosol)
   Genes: PHATRDRAFT_49702

783. Phospholipid: diacylglycerol acyltransferase (14:0/20:5(5Z,8Z,11Z,14Z,17Z)/16:1(9Z)) (PLDAGAT_MYRS_EPA_HDE_PC_2_c)
   1,2-Diacyl-sn-glycerol(14:0/20:5(5Z,8Z,11Z,14Z,17Z)) + Phosphatidylcholine(16:0/16:1(9Z)) → 1-16:0-2-lysophosphatidylcholine + Triacylglycerol (14:0/20:5(5Z,8Z,11Z,14Z,17Z)/16:1(9Z))  (cytosol)
   Genes: PHATRDRAFT_49702

784. Phospholipid: diacylglycerol acyltransferase (14:0/20:5(5Z,8Z,11Z,14Z,17Z)/16:1(9Z)) (PLDAGAT_MYRS_EPA_HDE_PC_3_c)
   1,2-Diacyl-sn-glycerol(14:0/20:5(5Z,8Z,11Z,14Z,17Z)) + Phosphatidylcholine(16:1(9Z)/16:1(9Z)) → 1-16:1(9Z)-2-lysophosphatidylcholine + Triacylglycerol (14:0/20:5(5Z,8Z,11Z,14Z,17Z)/16:1(9Z))  (cytosol)
   Genes: PHATRDRAFT_49702

785. Phospholipid: diacylglycerol acyltransferase (14:0/20:5(5Z,8Z,11Z,14Z,17Z)/16:1(9Z)) (PLDAGAT_MYRS_EPA_HDE_PC_4_c)
   1,2-Diacyl-sn-glycerol(14:0/20:5(5Z,8Z,11Z,14Z,17Z)) + Phosphatidylcholine(18:0/16:1(9Z)) → 1-18:0-2-lysophosphatidylcholine + Triacylglycerol (14:0/20:5(5Z,8Z,11Z,14Z,17Z)/16:1(9Z))  (cytosol)
   Genes: PHATRDRAFT_49702

786. Phospholipid: diacylglycerol acyltransferase (14:0/20:5(5Z,8Z,11Z,14Z,17Z)/16:1(9Z)) (PLDAGAT_MYRS_EPA_HDE_PC_5_c)
   1,2-Diacyl-sn-glycerol(14:0/20:5(5Z,8Z,11Z,14Z,17Z)) + Phosphatidylcholine(18:1(9Z)/16:1(9Z)) → 1-18:1(9Z)-2-lysophosphatidylcholine + Triacylglycerol (14:0/20:5(5Z,8Z,11Z,14Z,17Z)/16:1(9Z))  (cytosol)
   Genes: PHATRDRAFT_49702

787. Phospholipid: diacylglycerol acyltransferase (14:0/20:5(5Z,8Z,11Z,14Z,17Z)/16:1(9Z)) (PLDAGAT_MYRS_EPA_HDE_PC_6_c)
   1,2-Diacyl-sn-glycerol(14:0/20:5(5Z,8Z,11Z,14Z,17Z)) + Phosphatidylcholine(20:5(5Z,8Z,11Z,14Z,17Z)/16:1(9Z)) → 1-20:5(5Z,8Z,11Z,14Z,17Z)-2-lysophosphatidylcholine + Triacylglycerol (14:0/20:5(5Z,8Z,11Z,14Z,17Z)/16:1(9Z))  (cytosol)
   Genes: PHATRDRAFT_49702

788. Phospholipid: diacylglycerol acyltransferase (14:0/20:5(5Z,8Z,11Z,14Z,17Z)/16:1(9Z)) (PLDAGAT_MYRS_EPA_HDE_PC_7_c)
   1,2-Diacyl-sn-glycerol(14:0/20:5(5Z,8Z,11Z,14Z,17Z)) + Phosphatidylcholine(22:6(4Z,7Z,10Z,13Z,16Z,19Z)/16:1(9Z)) → 1-22:6(4Z,7Z,10Z,13Z,16Z,19Z)-2-lysophosphatidylcholine + Triacylglycerol (14:0/20:5(5Z,8Z,11Z,14Z,17Z)/16:1(9Z))  (cytosol)
   Genes: PHATRDRAFT_49702

789. Phospholipid: diacylglycerol acyltransferase (14:0/20:5(5Z,8Z,11Z,14Z,17Z)/16:1(9Z)) (PLDAGAT_MYRS_EPA_HDE_PC_8_c)
   1,2-Diacyl-sn-glycerol(14:0/20:5(5Z,8Z,11Z,14Z,17Z)) + Phosphatidylcholine(18:2(9Z,12Z)/16:1(9Z)) → 1-18:2(9Z,12Z)-2-lysophosphatidylcholine + Triacylglycerol (14:0/20:5(5Z,8Z,11Z,14Z,17Z)/16:1(9Z))  (cytosol)
   Genes: PHATRDRAFT_49702

790. Phospholipid: diacylglycerol acyltransferase (14:0/20:5(5Z,8Z,11Z,14Z,17Z)/16:1(9Z)) (PLDAGAT_MYRS_EPA_HDE_PE_9_c)
   1,2-Diacyl-sn-glycerol(14:0/20:5(5Z,8Z,11Z,14Z,17Z)) + Phosphatidylethanolamine(14:0/16:1(9Z)) → 1-Acyl-sn-glycero-3-phosphoethanolamine (n-C14:0) + Triacylglycerol (14:0/20:5(5Z,8Z,11Z,14Z,17Z)/16:1(9Z))  (cytosol)
   Genes: PHATRDRAFT_49702

791. Phospholipid: diacylglycerol acyltransferase (14:0/20:5(5Z,8Z,11Z,14Z,17Z)/16:1(9Z)) (PLDAGAT_MYRS_EPA_HDE_PE_10_c)
   1,2-Diacyl-sn-glycerol(14:0/20:5(5Z,8Z,11Z,14Z,17Z)) + Phosphatidylethanolamine(16:0/16:1(9Z)) → 1-Acyl-sn-glycero-3-phosphoethanolamine (n-C16:0) + Triacylglycerol (14:0/20:5(5Z,8Z,11Z,14Z,17Z)/16:1(9Z))  (cytosol)
   Genes: PHATRDRAFT_49702

792. Phospholipid: diacylglycerol acyltransferase (14:0/20:5(5Z,8Z,11Z,14Z,17Z)/16:1(9Z)) (PLDAGAT_MYRS_EPA_HDE_PE_11_c)
   1,2-Diacyl-sn-glycerol(14:0/20:5(5Z,8Z,11Z,14Z,17Z)) + Phosphatidylethanolamine (dihexadec-9enoyl, n-C16:1) → 1-Acyl-sn-glycero-3-phosphoethanolamine (n-C16:1) + Triacylglycerol (14:0/20:5(5Z,8Z,11Z,14Z,17Z)/16:1(9Z))  (cytosol)
   Genes: PHATRDRAFT_49702

793. Phospholipid: diacylglycerol acyltransferase (14:0/20:5(5Z,8Z,11Z,14Z,17Z)/16:1(9Z)) (PLDAGAT_MYRS_EPA_HDE_PE_12_c)
   1,2-Diacyl-sn-glycerol(14:0/20:5(5Z,8Z,11Z,14Z,17Z)) + Phosphatidylethanolamine(18:0/16:1(9Z)) → 1-Acyl-sn-glycero-3-phosphoethanolamine (n-C18:0) + Triacylglycerol (14:0/20:5(5Z,8Z,11Z,14Z,17Z)/16:1(9Z))  (cytosol)
   Genes: PHATRDRAFT_49702

794. Phospholipid: diacylglycerol acyltransferase (14:0/20:5(5Z,8Z,11Z,14Z,17Z)/16:1(9Z)) (PLDAGAT_MYRS_EPA_HDE_PE_13_c)
   1,2-Diacyl-sn-glycerol(14:0/20:5(5Z,8Z,11Z,14Z,17Z)) + Phosphatidylethanolamine(18:1(9Z)/16:1(9Z)) → 1-Acyl-sn-glycero-3-phosphoethanolamine (n-C18:1) + Triacylglycerol (14:0/20:5(5Z,8Z,11Z,14Z,17Z)/16:1(9Z))  (cytosol)
   Genes: PHATRDRAFT_49702

795. Phospholipid: diacylglycerol acyltransferase (14:0/20:5(5Z,8Z,11Z,14Z,17Z)/16:1(9Z)) (PLDAGAT_MYRS_EPA_HDE_PE_14_c)
   1,2-Diacyl-sn-glycerol(14:0/20:5(5Z,8Z,11Z,14Z,17Z)) + Phosphatidylethanolamine(20:5(5Z,8Z,11Z,14Z,17Z)/16:1(9Z)) → 1-20:5(5Z,8Z,11Z,14Z,17Z)-2-lysophosphatidylethanolamine + Triacylglycerol (14:0/20:5(5Z,8Z,11Z,14Z,17Z)/16:1(9Z))  (cytosol)
   Genes: PHATRDRAFT_49702

796. Phospholipid: diacylglycerol acyltransferase (14:0/20:5(5Z,8Z,11Z,14Z,17Z)/16:1(9Z)) (PLDAGAT_MYRS_EPA_HDE_PE_15_c)
   1,2-Diacyl-sn-glycerol(14:0/20:5(5Z,8Z,11Z,14Z,17Z)) + Phosphatidylethanolamine(22:6(4Z,7Z,10Z,13Z,16Z,19Z)/16:1(9Z)) → 1-22:6(4Z,7Z,10Z,13Z,16Z,19Z)-2-lysophosphatidylethanolamine + Triacylglycerol (14:0/20:5(5Z,8Z,11Z,14Z,17Z)/16:1(9Z))  (cytosol)
   Genes: PHATRDRAFT_49702

797. Phospholipid: diacylglycerol acyltransferase (14:0/20:5(5Z,8Z,11Z,14Z,17Z)/16:1(9Z)) (PLDAGAT_MYRS_EPA_HDE_PE_16_c)
   1,2-Diacyl-sn-glycerol(14:0/20:5(5Z,8Z,11Z,14Z,17Z)) + Phosphatidylethanolamine(18:2(9Z,12Z)/16:1(9Z)) → 1-18:2(9Z,12Z)-2-lysophosphatidylethanolamine + Triacylglycerol (14:0/20:5(5Z,8Z,11Z,14Z,17Z)/16:1(9Z))  (cytosol)
   Genes: PHATRDRAFT_49702

798. Phospholipid: diacylglycerol acyltransferase (16:0/20:5(5Z,8Z,11Z,14Z,17Z)/16:0) (PLDAGAT_PALM_EPA_PALM_PC_1_c)
   1,2-Diacyl-sn-glycerol(16:0/20:5(5Z,8Z,11Z,14Z,17Z)) + Phosphatidylcholine(14:0/16:0) → 1-14:0-2-lysophosphatidylcholine + Triacylglycerol (16:0/20:5(5Z,8Z,11Z,14Z,17Z)/16:0)  (cytosol)
   Genes: PHATRDRAFT_49702

799. Phospholipid: diacylglycerol acyltransferase (16:0/20:5(5Z,8Z,11Z,14Z,17Z)/16:0) (PLDAGAT_PALM_EPA_PALM_PC_2_c)
   1,2-Diacyl-sn-glycerol(16:0/20:5(5Z,8Z,11Z,14Z,17Z)) + Phosphatidylcholine(16:0/16:0) → 1-16:0-2-lysophosphatidylcholine + Triacylglycerol (16:0/20:5(5Z,8Z,11Z,14Z,17Z)/16:0)  (cytosol)
   Genes: PHATRDRAFT_49702

800. Phospholipid: diacylglycerol acyltransferase (16:0/20:5(5Z,8Z,11Z,14Z,17Z)/16:0) (PLDAGAT_PALM_EPA_PALM_PC_3_c)
   1,2-Diacyl-sn-glycerol(16:0/20:5(5Z,8Z,11Z,14Z,17Z)) + Phosphatidylcholine(16:1(9Z)/16:0) → 1-16:1(9Z)-2-lysophosphatidylcholine + Triacylglycerol (16:0/20:5(5Z,8Z,11Z,14Z,17Z)/16:0)  (cytosol)
   Genes: PHATRDRAFT_49702

801. Phospholipid: diacylglycerol acyltransferase (16:0/20:5(5Z,8Z,11Z,14Z,17Z)/16:0) (PLDAGAT_PALM_EPA_PALM_PC_4_c)
   1,2-Diacyl-sn-glycerol(16:0/20:5(5Z,8Z,11Z,14Z,17Z)) + Phosphatidylcholine(18:0/16:0) → 1-18:0-2-lysophosphatidylcholine + Triacylglycerol (16:0/20:5(5Z,8Z,11Z,14Z,17Z)/16:0)  (cytosol)
   Genes: PHATRDRAFT_49702

802. Phospholipid: diacylglycerol acyltransferase (16:0/20:5(5Z,8Z,11Z,14Z,17Z)/16:0) (PLDAGAT_PALM_EPA_PALM_PC_5_c)
   1,2-Diacyl-sn-glycerol(16:0/20:5(5Z,8Z,11Z,14Z,17Z)) + Phosphatidylcholine(18:1(9Z)/16:0) → 1-18:1(9Z)-2-lysophosphatidylcholine + Triacylglycerol (16:0/20:5(5Z,8Z,11Z,14Z,17Z)/16:0)  (cytosol)
   Genes: PHATRDRAFT_49702

803. Phospholipid: diacylglycerol acyltransferase (16:0/20:5(5Z,8Z,11Z,14Z,17Z)/16:0) (PLDAGAT_PALM_EPA_PALM_PC_6_c)
   1,2-Diacyl-sn-glycerol(16:0/20:5(5Z,8Z,11Z,14Z,17Z)) + Phosphatidylcholine(20:5(5Z,8Z,11Z,14Z,17Z)/16:0) → 1-20:5(5Z,8Z,11Z,14Z,17Z)-2-lysophosphatidylcholine + Triacylglycerol (16:0/20:5(5Z,8Z,11Z,14Z,17Z)/16:0)  (cytosol)
   Genes: PHATRDRAFT_49702

804. Phospholipid: diacylglycerol acyltransferase (16:0/20:5(5Z,8Z,11Z,14Z,17Z)/16:0) (PLDAGAT_PALM_EPA_PALM_PC_7_c)
   1,2-Diacyl-sn-glycerol(16:0/20:5(5Z,8Z,11Z,14Z,17Z)) + Phosphatidylcholine(22:6(4Z,7Z,10Z,13Z,16Z,19Z)/16:0) → 1-22:6(4Z,7Z,10Z,13Z,16Z,19Z)-2-lysophosphatidylcholine + Triacylglycerol (16:0/20:5(5Z,8Z,11Z,14Z,17Z)/16:0)  (cytosol)
   Genes: PHATRDRAFT_49702

805. Phospholipid: diacylglycerol acyltransferase (16:0/20:5(5Z,8Z,11Z,14Z,17Z)/16:0) (PLDAGAT_PALM_EPA_PALM_PC_8_c)
   1,2-Diacyl-sn-glycerol(16:0/20:5(5Z,8Z,11Z,14Z,17Z)) + Phosphatidylcholine(18:2(9Z,12Z)/16:0) → 1-18:2(9Z,12Z)-2-lysophosphatidylcholine + Triacylglycerol (16:0/20:5(5Z,8Z,11Z,14Z,17Z)/16:0)  (cytosol)
   Genes: PHATRDRAFT_49702

806. Phospholipid: diacylglycerol acyltransferase (16:0/20:5(5Z,8Z,11Z,14Z,17Z)/16:0) (PLDAGAT_PALM_EPA_PALM_PE_9_c)
   1,2-Diacyl-sn-glycerol(16:0/20:5(5Z,8Z,11Z,14Z,17Z)) + Phosphatidylethanolamine(14:0/16:0) → 1-Acyl-sn-glycero-3-phosphoethanolamine (n-C14:0) + Triacylglycerol (16:0/20:5(5Z,8Z,11Z,14Z,17Z)/16:0)  (cytosol)
   Genes: PHATRDRAFT_49702

807. Phospholipid: diacylglycerol acyltransferase (16:0/20:5(5Z,8Z,11Z,14Z,17Z)/16:0) (PLDAGAT_PALM_EPA_PALM_PE_10_c)
   1,2-Diacyl-sn-glycerol(16:0/20:5(5Z,8Z,11Z,14Z,17Z)) + Phosphatidylethanolamine (dihexadecanoyl, n-C16:0) → 1-Acyl-sn-glycero-3-phosphoethanolamine (n-C16:0) + Triacylglycerol (16:0/20:5(5Z,8Z,11Z,14Z,17Z)/16:0)  (cytosol)
   Genes: PHATRDRAFT_49702

808. Phospholipid: diacylglycerol acyltransferase (16:0/20:5(5Z,8Z,11Z,14Z,17Z)/16:0) (PLDAGAT_PALM_EPA_PALM_PE_11_c)
   1,2-Diacyl-sn-glycerol(16:0/20:5(5Z,8Z,11Z,14Z,17Z)) + Phosphatidylethanolamine(16:1(9Z)/16:0) → 1-Acyl-sn-glycero-3-phosphoethanolamine (n-C16:1) + Triacylglycerol (16:0/20:5(5Z,8Z,11Z,14Z,17Z)/16:0)  (cytosol)
   Genes: PHATRDRAFT_49702

809. Phospholipid: diacylglycerol acyltransferase (16:0/20:5(5Z,8Z,11Z,14Z,17Z)/16:0) (PLDAGAT_PALM_EPA_PALM_PE_12_c)
   1,2-Diacyl-sn-glycerol(16:0/20:5(5Z,8Z,11Z,14Z,17Z)) + Phosphatidylethanolamine(18:0/16:0) → 1-Acyl-sn-glycero-3-phosphoethanolamine (n-C18:0) + Triacylglycerol (16:0/20:5(5Z,8Z,11Z,14Z,17Z)/16:0)  (cytosol)
   Genes: PHATRDRAFT_49702

810. Phospholipid: diacylglycerol acyltransferase (16:0/20:5(5Z,8Z,11Z,14Z,17Z)/16:0) (PLDAGAT_PALM_EPA_PALM_PE_13_c)
   1,2-Diacyl-sn-glycerol(16:0/20:5(5Z,8Z,11Z,14Z,17Z)) + Phosphatidylethanolamine(18:1(9Z)/16:0) → 1-Acyl-sn-glycero-3-phosphoethanolamine (n-C18:1) + Triacylglycerol (16:0/20:5(5Z,8Z,11Z,14Z,17Z)/16:0)  (cytosol)
   Genes: PHATRDRAFT_49702

811. Phospholipid: diacylglycerol acyltransferase (16:0/20:5(5Z,8Z,11Z,14Z,17Z)/16:0) (PLDAGAT_PALM_EPA_PALM_PE_14_c)
   1,2-Diacyl-sn-glycerol(16:0/20:5(5Z,8Z,11Z,14Z,17Z)) + Phosphatidylethanolamine(20:5(5Z,8Z,11Z,14Z,17Z)/16:0) → 1-20:5(5Z,8Z,11Z,14Z,17Z)-2-lysophosphatidylethanolamine + Triacylglycerol (16:0/20:5(5Z,8Z,11Z,14Z,17Z)/16:0)  (cytosol)
   Genes: PHATRDRAFT_49702

812. Phospholipid: diacylglycerol acyltransferase (16:0/20:5(5Z,8Z,11Z,14Z,17Z)/16:0) (PLDAGAT_PALM_EPA_PALM_PE_15_c)
   1,2-Diacyl-sn-glycerol(16:0/20:5(5Z,8Z,11Z,14Z,17Z)) + Phosphatidylethanolamine(22:6(4Z,7Z,10Z,13Z,16Z,19Z)/16:0) → 1-22:6(4Z,7Z,10Z,13Z,16Z,19Z)-2-lysophosphatidylethanolamine + Triacylglycerol (16:0/20:5(5Z,8Z,11Z,14Z,17Z)/16:0)  (cytosol)
   Genes: PHATRDRAFT_49702

813. Phospholipid: diacylglycerol acyltransferase (16:0/20:5(5Z,8Z,11Z,14Z,17Z)/16:0) (PLDAGAT_PALM_EPA_PALM_PE_16_c)
   1,2-Diacyl-sn-glycerol(16:0/20:5(5Z,8Z,11Z,14Z,17Z)) + Phosphatidylethanolamine(18:2(9Z,12Z)/16:0) → 1-18:2(9Z,12Z)-2-lysophosphatidylethanolamine + Triacylglycerol (16:0/20:5(5Z,8Z,11Z,14Z,17Z)/16:0)  (cytosol)
   Genes: PHATRDRAFT_49702

814. Phospholipid: diacylglycerol acyltransferase (16:0/16:1(9Z)/16:1(9Z)) (PLDAGAT_PALM_HDE_HDE_PC_1_c)
   1,2-Diacyl-sn-glycerol(16:0/16:1(9Z)) + Phosphatidylcholine(14:0/16:1(9Z)) → 1-14:0-2-lysophosphatidylcholine + Triacylglycerol (16:0/16:1(9Z)/16:1(9Z))  (cytosol)
   Genes: PHATRDRAFT_49702

815. Phospholipid: diacylglycerol acyltransferase (16:0/16:1(9Z)/16:1(9Z)) (PLDAGAT_PALM_HDE_HDE_PC_2_c)
   1,2-Diacyl-sn-glycerol(16:0/16:1(9Z)) + Phosphatidylcholine(16:0/16:1(9Z)) → 1-16:0-2-lysophosphatidylcholine + Triacylglycerol (16:0/16:1(9Z)/16:1(9Z))  (cytosol)
   Genes: PHATRDRAFT_49702

816. Phospholipid: diacylglycerol acyltransferase (16:0/16:1(9Z)/16:1(9Z)) (PLDAGAT_PALM_HDE_HDE_PC_3_c)
   1,2-Diacyl-sn-glycerol(16:0/16:1(9Z)) + Phosphatidylcholine(16:1(9Z)/16:1(9Z)) → 1-16:1(9Z)-2-lysophosphatidylcholine + Triacylglycerol (16:0/16:1(9Z)/16:1(9Z))  (cytosol)
   Genes: PHATRDRAFT_49702

817. Phospholipid: diacylglycerol acyltransferase (16:0/16:1(9Z)/16:1(9Z)) (PLDAGAT_PALM_HDE_HDE_PC_4_c)
   1,2-Diacyl-sn-glycerol(16:0/16:1(9Z)) + Phosphatidylcholine(18:0/16:1(9Z)) → 1-18:0-2-lysophosphatidylcholine + Triacylglycerol (16:0/16:1(9Z)/16:1(9Z))  (cytosol)
   Genes: PHATRDRAFT_49702

818. Phospholipid: diacylglycerol acyltransferase (16:0/16:1(9Z)/16:1(9Z)) (PLDAGAT_PALM_HDE_HDE_PC_5_c)
   1,2-Diacyl-sn-glycerol(16:0/16:1(9Z)) + Phosphatidylcholine(18:1(9Z)/16:1(9Z)) → 1-18:1(9Z)-2-lysophosphatidylcholine + Triacylglycerol (16:0/16:1(9Z)/16:1(9Z))  (cytosol)
   Genes: PHATRDRAFT_49702

819. Phospholipid: diacylglycerol acyltransferase (16:0/16:1(9Z)/16:1(9Z)) (PLDAGAT_PALM_HDE_HDE_PC_6_c)
   1,2-Diacyl-sn-glycerol(16:0/16:1(9Z)) + Phosphatidylcholine(20:5(5Z,8Z,11Z,14Z,17Z)/16:1(9Z)) → 1-20:5(5Z,8Z,11Z,14Z,17Z)-2-lysophosphatidylcholine + Triacylglycerol (16:0/16:1(9Z)/16:1(9Z))  (cytosol)
   Genes: PHATRDRAFT_49702

820. Phospholipid: diacylglycerol acyltransferase (16:0/16:1(9Z)/16:1(9Z)) (PLDAGAT_PALM_HDE_HDE_PC_7_c)
   1,2-Diacyl-sn-glycerol(16:0/16:1(9Z)) + Phosphatidylcholine(22:6(4Z,7Z,10Z,13Z,16Z,19Z)/16:1(9Z)) → 1-22:6(4Z,7Z,10Z,13Z,16Z,19Z)-2-lysophosphatidylcholine + Triacylglycerol (16:0/16:1(9Z)/16:1(9Z))  (cytosol)
   Genes: PHATRDRAFT_49702

821. Phospholipid: diacylglycerol acyltransferase (16:0/16:1(9Z)/16:1(9Z)) (PLDAGAT_PALM_HDE_HDE_PC_8_c)
   1,2-Diacyl-sn-glycerol(16:0/16:1(9Z)) + Phosphatidylcholine(18:2(9Z,12Z)/16:1(9Z)) → 1-18:2(9Z,12Z)-2-lysophosphatidylcholine + Triacylglycerol (16:0/16:1(9Z)/16:1(9Z))  (cytosol)
   Genes: PHATRDRAFT_49702

822. Phospholipid: diacylglycerol acyltransferase (16:0/16:1(9Z)/16:1(9Z)) (PLDAGAT_PALM_HDE_HDE_PE_9_c)
   1,2-Diacyl-sn-glycerol(16:0/16:1(9Z)) + Phosphatidylethanolamine(14:0/16:1(9Z)) → 1-Acyl-sn-glycero-3-phosphoethanolamine (n-C14:0) + Triacylglycerol (16:0/16:1(9Z)/16:1(9Z))  (cytosol)
   Genes: PHATRDRAFT_49702

823. Phospholipid: diacylglycerol acyltransferase (16:0/16:1(9Z)/16:1(9Z)) (PLDAGAT_PALM_HDE_HDE_PE_10_c)
   1,2-Diacyl-sn-glycerol(16:0/16:1(9Z)) + Phosphatidylethanolamine(16:0/16:1(9Z)) → 1-Acyl-sn-glycero-3-phosphoethanolamine (n-C16:0) + Triacylglycerol (16:0/16:1(9Z)/16:1(9Z))  (cytosol)
   Genes: PHATRDRAFT_49702

824. Phospholipid: diacylglycerol acyltransferase (16:0/16:1(9Z)/16:1(9Z)) (PLDAGAT_PALM_HDE_HDE_PE_11_c)
   1,2-Diacyl-sn-glycerol(16:0/16:1(9Z)) + Phosphatidylethanolamine (dihexadec-9enoyl, n-C16:1) → 1-Acyl-sn-glycero-3-phosphoethanolamine (n-C16:1) + Triacylglycerol (16:0/16:1(9Z)/16:1(9Z))  (cytosol)
   Genes: PHATRDRAFT_49702

825. Phospholipid: diacylglycerol acyltransferase (16:0/16:1(9Z)/16:1(9Z)) (PLDAGAT_PALM_HDE_HDE_PE_12_c)
   1,2-Diacyl-sn-glycerol(16:0/16:1(9Z)) + Phosphatidylethanolamine(18:0/16:1(9Z)) → 1-Acyl-sn-glycero-3-phosphoethanolamine (n-C18:0) + Triacylglycerol (16:0/16:1(9Z)/16:1(9Z))  (cytosol)
   Genes: PHATRDRAFT_49702

826. Phospholipid: diacylglycerol acyltransferase (16:0/16:1(9Z)/16:1(9Z)) (PLDAGAT_PALM_HDE_HDE_PE_13_c)
   1,2-Diacyl-sn-glycerol(16:0/16:1(9Z)) + Phosphatidylethanolamine(18:1(9Z)/16:1(9Z)) → 1-Acyl-sn-glycero-3-phosphoethanolamine (n-C18:1) + Triacylglycerol (16:0/16:1(9Z)/16:1(9Z))  (cytosol)
   Genes: PHATRDRAFT_49702

827. Phospholipid: diacylglycerol acyltransferase (16:0/16:1(9Z)/16:1(9Z)) (PLDAGAT_PALM_HDE_HDE_PE_14_c)
   1,2-Diacyl-sn-glycerol(16:0/16:1(9Z)) + Phosphatidylethanolamine(20:5(5Z,8Z,11Z,14Z,17Z)/16:1(9Z)) → 1-20:5(5Z,8Z,11Z,14Z,17Z)-2-lysophosphatidylethanolamine + Triacylglycerol (16:0/16:1(9Z)/16:1(9Z))  (cytosol)
   Genes: PHATRDRAFT_49702

828. Phospholipid: diacylglycerol acyltransferase (16:0/16:1(9Z)/16:1(9Z)) (PLDAGAT_PALM_HDE_HDE_PE_15_c)
   1,2-Diacyl-sn-glycerol(16:0/16:1(9Z)) + Phosphatidylethanolamine(22:6(4Z,7Z,10Z,13Z,16Z,19Z)/16:1(9Z)) → 1-22:6(4Z,7Z,10Z,13Z,16Z,19Z)-2-lysophosphatidylethanolamine + Triacylglycerol (16:0/16:1(9Z)/16:1(9Z))  (cytosol)
   Genes: PHATRDRAFT_49702

829. Phospholipid: diacylglycerol acyltransferase (16:0/16:1(9Z)/16:1(9Z)) (PLDAGAT_PALM_HDE_HDE_PE_16_c)
   1,2-Diacyl-sn-glycerol(16:0/16:1(9Z)) + Phosphatidylethanolamine(18:2(9Z,12Z)/16:1(9Z)) → 1-18:2(9Z,12Z)-2-lysophosphatidylethanolamine + Triacylglycerol (16:0/16:1(9Z)/16:1(9Z))  (cytosol)
   Genes: PHATRDRAFT_49702

830. Phospholipid: diacylglycerol acyltransferase (20:5(5Z,8Z,11Z,14Z,17Z)/20:5(5Z,8Z,11Z,14Z,17Z)/18:2(9Z,12Z)) (PLDAGAT_EPA_EPA_LNA_PC_1_c)
   1,2-Diacyl-sn-glycerol(20:5(5Z,8Z,11Z,14Z,17Z)/20:5(5Z,8Z,11Z,14Z,17Z)) + Phosphatidylcholine(14:0/18:2(9Z,12Z)) → 1-14:0-2-lysophosphatidylcholine + Triacylglycerol (20:5(5Z,8Z,11Z,14Z,17Z)/20:5(5Z,8Z,11Z,14Z,17Z)/18:2(9Z,12Z))  (cytosol)
   Genes: PHATRDRAFT_49702

831. Phospholipid: diacylglycerol acyltransferase (20:5(5Z,8Z,11Z,14Z,17Z)/20:5(5Z,8Z,11Z,14Z,17Z)/18:2(9Z,12Z)) (PLDAGAT_EPA_EPA_LNA_PC_2_c)
   1,2-Diacyl-sn-glycerol(20:5(5Z,8Z,11Z,14Z,17Z)/20:5(5Z,8Z,11Z,14Z,17Z)) + Phosphatidylcholine(16:0/18:2(9Z,12Z)) → 1-16:0-2-lysophosphatidylcholine + Triacylglycerol (20:5(5Z,8Z,11Z,14Z,17Z)/20:5(5Z,8Z,11Z,14Z,17Z)/18:2(9Z,12Z))  (cytosol)
   Genes: PHATRDRAFT_49702

832. Phospholipid: diacylglycerol acyltransferase (20:5(5Z,8Z,11Z,14Z,17Z)/20:5(5Z,8Z,11Z,14Z,17Z)/18:2(9Z,12Z)) (PLDAGAT_EPA_EPA_LNA_PC_3_c)
   1,2-Diacyl-sn-glycerol(20:5(5Z,8Z,11Z,14Z,17Z)/20:5(5Z,8Z,11Z,14Z,17Z)) + Phosphatidylcholine(16:1(9Z)/18:2(9Z,12Z)) → 1-16:1(9Z)-2-lysophosphatidylcholine + Triacylglycerol (20:5(5Z,8Z,11Z,14Z,17Z)/20:5(5Z,8Z,11Z,14Z,17Z)/18:2(9Z,12Z))  (cytosol)
   Genes: PHATRDRAFT_49702

833. Phospholipid: diacylglycerol acyltransferase (20:5(5Z,8Z,11Z,14Z,17Z)/20:5(5Z,8Z,11Z,14Z,17Z)/18:2(9Z,12Z)) (PLDAGAT_EPA_EPA_LNA_PC_4_c)
   1,2-Diacyl-sn-glycerol(20:5(5Z,8Z,11Z,14Z,17Z)/20:5(5Z,8Z,11Z,14Z,17Z)) + Phosphatidylcholine(18:0/18:2(9Z,12Z)) → 1-18:0-2-lysophosphatidylcholine + Triacylglycerol (20:5(5Z,8Z,11Z,14Z,17Z)/20:5(5Z,8Z,11Z,14Z,17Z)/18:2(9Z,12Z))  (cytosol)
   Genes: PHATRDRAFT_49702

834. Phospholipid: diacylglycerol acyltransferase (20:5(5Z,8Z,11Z,14Z,17Z)/20:5(5Z,8Z,11Z,14Z,17Z)/18:2(9Z,12Z)) (PLDAGAT_EPA_EPA_LNA_PC_5_c)
   1,2-Diacyl-sn-glycerol(20:5(5Z,8Z,11Z,14Z,17Z)/20:5(5Z,8Z,11Z,14Z,17Z)) + Phosphatidylcholine(18:2(9Z,12Z)/18:2(9Z,12Z)) → 1-18:2(9Z,12Z)-2-lysophosphatidylcholine + Triacylglycerol (20:5(5Z,8Z,11Z,14Z,17Z)/20:5(5Z,8Z,11Z,14Z,17Z)/18:2(9Z,12Z))  (cytosol)
   Genes: PHATRDRAFT_49702

835. Phospholipid: diacylglycerol acyltransferase (20:5(5Z,8Z,11Z,14Z,17Z)/20:5(5Z,8Z,11Z,14Z,17Z)/18:2(9Z,12Z)) (PLDAGAT_EPA_EPA_LNA_PC_6_c)
   1,2-Diacyl-sn-glycerol(20:5(5Z,8Z,11Z,14Z,17Z)/20:5(5Z,8Z,11Z,14Z,17Z)) + Phosphatidylcholine(18:1(9Z)/18:2(9Z,12Z)) → 1-18:1(9Z)-2-lysophosphatidylcholine + Triacylglycerol (20:5(5Z,8Z,11Z,14Z,17Z)/20:5(5Z,8Z,11Z,14Z,17Z)/18:2(9Z,12Z))  (cytosol)
   Genes: PHATRDRAFT_49702

836. Phospholipid: diacylglycerol acyltransferase (20:5(5Z,8Z,11Z,14Z,17Z)/20:5(5Z,8Z,11Z,14Z,17Z)/18:2(9Z,12Z)) (PLDAGAT_EPA_EPA_LNA_PC_7_c)
   1,2-Diacyl-sn-glycerol(20:5(5Z,8Z,11Z,14Z,17Z)/20:5(5Z,8Z,11Z,14Z,17Z)) + Phosphatidylcholine(20:5(5Z,8Z,11Z,14Z,17Z)/18:2(9Z,12Z)) → 1-20:5(5Z,8Z,11Z,14Z,17Z)-2-lysophosphatidylcholine + Triacylglycerol (20:5(5Z,8Z,11Z,14Z,17Z)/20:5(5Z,8Z,11Z,14Z,17Z)/18:2(9Z,12Z))  (cytosol)
   Genes: PHATRDRAFT_49702

837. Phospholipid: diacylglycerol acyltransferase (20:5(5Z,8Z,11Z,14Z,17Z)/20:5(5Z,8Z,11Z,14Z,17Z)/18:2(9Z,12Z)) (PLDAGAT_EPA_EPA_LNA_PC_8_c)
   1,2-Diacyl-sn-glycerol(20:5(5Z,8Z,11Z,14Z,17Z)/20:5(5Z,8Z,11Z,14Z,17Z)) + Phosphatidylcholine(22:6(4Z,7Z,10Z,13Z,16Z,19Z)/18:2(9Z,12Z)) → 1-22:6(4Z,7Z,10Z,13Z,16Z,19Z)-2-lysophosphatidylcholine + Triacylglycerol (20:5(5Z,8Z,11Z,14Z,17Z)/20:5(5Z,8Z,11Z,14Z,17Z)/18:2(9Z,12Z))  (cytosol)
   Genes: PHATRDRAFT_49702

838. Phospholipid: diacylglycerol acyltransferase (20:5(5Z,8Z,11Z,14Z,17Z)/20:5(5Z,8Z,11Z,14Z,17Z)/18:2(9Z,12Z)) (PLDAGAT_EPA_EPA_LNA_PE_9_c)
   1,2-Diacyl-sn-glycerol(20:5(5Z,8Z,11Z,14Z,17Z)/20:5(5Z,8Z,11Z,14Z,17Z)) + Phosphatidylethanolamine(14:0/18:2(9Z,12Z)) → 1-Acyl-sn-glycero-3-phosphoethanolamine (n-C14:0) + Triacylglycerol (20:5(5Z,8Z,11Z,14Z,17Z)/20:5(5Z,8Z,11Z,14Z,17Z)/18:2(9Z,12Z))  (cytosol)
   Genes: PHATRDRAFT_49702

839. Phospholipid: diacylglycerol acyltransferase (20:5(5Z,8Z,11Z,14Z,17Z)/20:5(5Z,8Z,11Z,14Z,17Z)/18:2(9Z,12Z)) (PLDAGAT_EPA_EPA_LNA_PE_10_c)
   1,2-Diacyl-sn-glycerol(20:5(5Z,8Z,11Z,14Z,17Z)/20:5(5Z,8Z,11Z,14Z,17Z)) + Phosphatidylethanolamine(16:0/18:2(9Z,12Z)) → 1-Acyl-sn-glycero-3-phosphoethanolamine (n-C16:0) + Triacylglycerol (20:5(5Z,8Z,11Z,14Z,17Z)/20:5(5Z,8Z,11Z,14Z,17Z)/18:2(9Z,12Z))  (cytosol)
   Genes: PHATRDRAFT_49702

840. Phospholipid: diacylglycerol acyltransferase (20:5(5Z,8Z,11Z,14Z,17Z)/20:5(5Z,8Z,11Z,14Z,17Z)/18:2(9Z,12Z)) (PLDAGAT_EPA_EPA_LNA_PE_11_c)
   1,2-Diacyl-sn-glycerol(20:5(5Z,8Z,11Z,14Z,17Z)/20:5(5Z,8Z,11Z,14Z,17Z)) + Phosphatidylethanolamine(16:1(9Z)/18:2(9Z,12Z)) → 1-Acyl-sn-glycero-3-phosphoethanolamine (n-C16:1) + Triacylglycerol (20:5(5Z,8Z,11Z,14Z,17Z)/20:5(5Z,8Z,11Z,14Z,17Z)/18:2(9Z,12Z))  (cytosol)
   Genes: PHATRDRAFT_49702

841. Phospholipid: diacylglycerol acyltransferase (20:5(5Z,8Z,11Z,14Z,17Z)/20:5(5Z,8Z,11Z,14Z,17Z)/18:2(9Z,12Z)) (PLDAGAT_EPA_EPA_LNA_PE_12_c)
   1,2-Diacyl-sn-glycerol(20:5(5Z,8Z,11Z,14Z,17Z)/20:5(5Z,8Z,11Z,14Z,17Z)) + Phosphatidylethanolamine(18:0/18:2(9Z,12Z)) → 1-Acyl-sn-glycero-3-phosphoethanolamine (n-C18:0) + Triacylglycerol (20:5(5Z,8Z,11Z,14Z,17Z)/20:5(5Z,8Z,11Z,14Z,17Z)/18:2(9Z,12Z))  (cytosol)
   Genes: PHATRDRAFT_49702

842. Phospholipid: diacylglycerol acyltransferase (20:5(5Z,8Z,11Z,14Z,17Z)/20:5(5Z,8Z,11Z,14Z,17Z)/18:2(9Z,12Z)) (PLDAGAT_EPA_EPA_LNA_PE_13_c)
   1,2-Diacyl-sn-glycerol(20:5(5Z,8Z,11Z,14Z,17Z)/20:5(5Z,8Z,11Z,14Z,17Z)) + Phosphatidylethanolamine(18:2(9Z,12Z)/18:2(9Z,12Z)) → 1-18:2(9Z,12Z)-2-lysophosphatidylethanolamine + Triacylglycerol (20:5(5Z,8Z,11Z,14Z,17Z)/20:5(5Z,8Z,11Z,14Z,17Z)/18:2(9Z,12Z))  (cytosol)
   Genes: PHATRDRAFT_49702

843. Phospholipid: diacylglycerol acyltransferase (20:5(5Z,8Z,11Z,14Z,17Z)/20:5(5Z,8Z,11Z,14Z,17Z)/18:2(9Z,12Z)) (PLDAGAT_EPA_EPA_LNA_PE_14_c)
   1,2-Diacyl-sn-glycerol(20:5(5Z,8Z,11Z,14Z,17Z)/20:5(5Z,8Z,11Z,14Z,17Z)) + Phosphatidylethanolamine(18:1(9Z)/18:2(9Z,12Z)) → 1-Acyl-sn-glycero-3-phosphoethanolamine (n-C18:1) + Triacylglycerol (20:5(5Z,8Z,11Z,14Z,17Z)/20:5(5Z,8Z,11Z,14Z,17Z)/18:2(9Z,12Z))  (cytosol)
   Genes: PHATRDRAFT_49702

844. Phospholipid: diacylglycerol acyltransferase (20:5(5Z,8Z,11Z,14Z,17Z)/20:5(5Z,8Z,11Z,14Z,17Z)/18:2(9Z,12Z)) (PLDAGAT_EPA_EPA_LNA_PE_15_c)
   1,2-Diacyl-sn-glycerol(20:5(5Z,8Z,11Z,14Z,17Z)/20:5(5Z,8Z,11Z,14Z,17Z)) + Phosphatidylethanolamine(20:5(5Z,8Z,11Z,14Z,17Z)/18:2(9Z,12Z)) → 1-20:5(5Z,8Z,11Z,14Z,17Z)-2-lysophosphatidylethanolamine + Triacylglycerol (20:5(5Z,8Z,11Z,14Z,17Z)/20:5(5Z,8Z,11Z,14Z,17Z)/18:2(9Z,12Z))  (cytosol)
   Genes: PHATRDRAFT_49702

845. Phospholipid: diacylglycerol acyltransferase (20:5(5Z,8Z,11Z,14Z,17Z)/20:5(5Z,8Z,11Z,14Z,17Z)/18:2(9Z,12Z)) (PLDAGAT_EPA_EPA_LNA_PE_16_c)
   1,2-Diacyl-sn-glycerol(20:5(5Z,8Z,11Z,14Z,17Z)/20:5(5Z,8Z,11Z,14Z,17Z)) + Phosphatidylethanolamine(22:6(4Z,7Z,10Z,13Z,16Z,19Z)/18:2(9Z,12Z)) → 1-22:6(4Z,7Z,10Z,13Z,16Z,19Z)-2-lysophosphatidylethanolamine + Triacylglycerol (20:5(5Z,8Z,11Z,14Z,17Z)/20:5(5Z,8Z,11Z,14Z,17Z)/18:2(9Z,12Z))  (cytosol)
   Genes: PHATRDRAFT_49702

846. Phospholipid: diacylglycerol acyltransferase (20:5(5Z,8Z,11Z,14Z,17Z)/20:5(5Z,8Z,11Z,14Z,17Z)/18:3(6Z,9Z,12Z)) (PLDAGAT_EPA_EPA_GLNA_PC_1_c)
   1,2-Diacyl-sn-glycerol(20:5(5Z,8Z,11Z,14Z,17Z)/20:5(5Z,8Z,11Z,14Z,17Z)) + Phosphatidylcholine(14:0/18:3(6Z,9Z,12Z)) → 1-14:0-2-lysophosphatidylcholine + Triacylglycerol (20:5(5Z,8Z,11Z,14Z,17Z)/20:5(5Z,8Z,11Z,14Z,17Z)/18:3(6Z,9Z,12Z))  (cytosol)
   Genes: PHATRDRAFT_49702

847. Phospholipid: diacylglycerol acyltransferase (20:5(5Z,8Z,11Z,14Z,17Z)/20:5(5Z,8Z,11Z,14Z,17Z)/18:3(6Z,9Z,12Z)) (PLDAGAT_EPA_EPA_GLNA_PC_2_c)
   1,2-Diacyl-sn-glycerol(20:5(5Z,8Z,11Z,14Z,17Z)/20:5(5Z,8Z,11Z,14Z,17Z)) + Phosphatidylcholine(16:0/18:3(6Z,9Z,12Z)) → 1-16:0-2-lysophosphatidylcholine + Triacylglycerol (20:5(5Z,8Z,11Z,14Z,17Z)/20:5(5Z,8Z,11Z,14Z,17Z)/18:3(6Z,9Z,12Z))  (cytosol)
   Genes: PHATRDRAFT_49702

848. Phospholipid: diacylglycerol acyltransferase (20:5(5Z,8Z,11Z,14Z,17Z)/20:5(5Z,8Z,11Z,14Z,17Z)/18:3(6Z,9Z,12Z)) (PLDAGAT_EPA_EPA_GLNA_PC_3_c)
   1,2-Diacyl-sn-glycerol(20:5(5Z,8Z,11Z,14Z,17Z)/20:5(5Z,8Z,11Z,14Z,17Z)) + Phosphatidylcholine(16:1(9Z)/18:3(6Z,9Z,12Z)) → 1-16:1(9Z)-2-lysophosphatidylcholine + Triacylglycerol (20:5(5Z,8Z,11Z,14Z,17Z)/20:5(5Z,8Z,11Z,14Z,17Z)/18:3(6Z,9Z,12Z))  (cytosol)
   Genes: PHATRDRAFT_49702

849. Phospholipid: diacylglycerol acyltransferase (20:5(5Z,8Z,11Z,14Z,17Z)/20:5(5Z,8Z,11Z,14Z,17Z)/18:3(6Z,9Z,12Z)) (PLDAGAT_EPA_EPA_GLNA_PC_4_c)
   1,2-Diacyl-sn-glycerol(20:5(5Z,8Z,11Z,14Z,17Z)/20:5(5Z,8Z,11Z,14Z,17Z)) + Phosphatidylcholine(18:0/18:3(6Z,9Z,12Z)) → 1-18:0-2-lysophosphatidylcholine + Triacylglycerol (20:5(5Z,8Z,11Z,14Z,17Z)/20:5(5Z,8Z,11Z,14Z,17Z)/18:3(6Z,9Z,12Z))  (cytosol)
   Genes: PHATRDRAFT_49702

850. Phospholipid: diacylglycerol acyltransferase (20:5(5Z,8Z,11Z,14Z,17Z)/20:5(5Z,8Z,11Z,14Z,17Z)/18:3(6Z,9Z,12Z)) (PLDAGAT_EPA_EPA_GLNA_PC_5_c)
   1,2-Diacyl-sn-glycerol(20:5(5Z,8Z,11Z,14Z,17Z)/20:5(5Z,8Z,11Z,14Z,17Z)) + Phosphatidylcholine(18:2(9Z,12Z)/18:3(6Z,9Z,12Z)) → 1-18:2(9Z,12Z)-2-lysophosphatidylcholine + Triacylglycerol (20:5(5Z,8Z,11Z,14Z,17Z)/20:5(5Z,8Z,11Z,14Z,17Z)/18:3(6Z,9Z,12Z))  (cytosol)
   Genes: PHATRDRAFT_49702

851. Phospholipid: diacylglycerol acyltransferase (20:5(5Z,8Z,11Z,14Z,17Z)/20:5(5Z,8Z,11Z,14Z,17Z)/18:3(6Z,9Z,12Z)) (PLDAGAT_EPA_EPA_GLNA_PC_6_c)
   1,2-Diacyl-sn-glycerol(20:5(5Z,8Z,11Z,14Z,17Z)/20:5(5Z,8Z,11Z,14Z,17Z)) + Phosphatidylcholine(18:1(9Z)/18:3(6Z,9Z,12Z)) → 1-18:1(9Z)-2-lysophosphatidylcholine + Triacylglycerol (20:5(5Z,8Z,11Z,14Z,17Z)/20:5(5Z,8Z,11Z,14Z,17Z)/18:3(6Z,9Z,12Z))  (cytosol)
   Genes: PHATRDRAFT_49702

852. Phospholipid: diacylglycerol acyltransferase (20:5(5Z,8Z,11Z,14Z,17Z)/20:5(5Z,8Z,11Z,14Z,17Z)/18:3(6Z,9Z,12Z)) (PLDAGAT_EPA_EPA_GLNA_PC_7_c)
   1,2-Diacyl-sn-glycerol(20:5(5Z,8Z,11Z,14Z,17Z)/20:5(5Z,8Z,11Z,14Z,17Z)) + Phosphatidylcholine(20:5(5Z,8Z,11Z,14Z,17Z)/18:3(6Z,9Z,12Z)) → 1-20:5(5Z,8Z,11Z,14Z,17Z)-2-lysophosphatidylcholine + Triacylglycerol (20:5(5Z,8Z,11Z,14Z,17Z)/20:5(5Z,8Z,11Z,14Z,17Z)/18:3(6Z,9Z,12Z))  (cytosol)
   Genes: PHATRDRAFT_49702

853. Phospholipid: diacylglycerol acyltransferase (20:5(5Z,8Z,11Z,14Z,17Z)/20:5(5Z,8Z,11Z,14Z,17Z)/18:3(6Z,9Z,12Z)) (PLDAGAT_EPA_EPA_GLNA_PC_8_c)
   1,2-Diacyl-sn-glycerol(20:5(5Z,8Z,11Z,14Z,17Z)/20:5(5Z,8Z,11Z,14Z,17Z)) + Phosphatidylcholine(22:6(4Z,7Z,10Z,13Z,16Z,19Z)/18:3(6Z,9Z,12Z)) → 1-22:6(4Z,7Z,10Z,13Z,16Z,19Z)-2-lysophosphatidylcholine + Triacylglycerol (20:5(5Z,8Z,11Z,14Z,17Z)/20:5(5Z,8Z,11Z,14Z,17Z)/18:3(6Z,9Z,12Z))  (cytosol)
   Genes: PHATRDRAFT_49702

854. Phospholipid: diacylglycerol acyltransferase (20:5(5Z,8Z,11Z,14Z,17Z)/20:5(5Z,8Z,11Z,14Z,17Z)/18:3(6Z,9Z,12Z)) (PLDAGAT_EPA_EPA_GLNA_PE_9_c)
   1,2-Diacyl-sn-glycerol(20:5(5Z,8Z,11Z,14Z,17Z)/20:5(5Z,8Z,11Z,14Z,17Z)) + Phosphatidylethanolamine(14:0/18:3(6Z,9Z,12Z)) → 1-Acyl-sn-glycero-3-phosphoethanolamine (n-C14:0) + Triacylglycerol (20:5(5Z,8Z,11Z,14Z,17Z)/20:5(5Z,8Z,11Z,14Z,17Z)/18:3(6Z,9Z,12Z))  (cytosol)
   Genes: PHATRDRAFT_49702